A KEGG organism pathway
Organism: Alteromonas sp. RW2A1 (Prokaryotes > Bacteria > other Gammaproteobacteria > Alteromonas)
Genes are placed on KEGG's reference pathway by orthology. The organism may not use every step.

## Reaction sequence 1
1) L-Leucine <=> 4-Methyl-2-oxopentanoate. L-Leucine + 2-Oxoglutarate <=> 4-Methyl-2-oxopentanoate + L-Glutamate (R01090, EC 2.6.1.42). Catalysed by branched-chain amino acid aminotransferase: BM528_03865.
2) 4-Methyl-2-oxopentanoate + Enzyme N6-(lipoyl)lysine => [Dihydrolipoyllysine-residue (2-methylpropanoyl)transferase] S-(3-methylbutanoyl)dihydrolipoyllysine. 4-Methyl-2-oxopentanoate + Thiamin diphosphate <=> 3-Methyl-1-hydroxybutyl-ThPP + CO2 (R07601, EC 1.2.4.4). Catalysed by 2-oxoisovalerate dehydrogenase E1 component subunit alpha: BM528_04620; 2-oxoisovalerate dehydrogenase E1 component subunit beta: BM528_04625. Then: 3-Methyl-1-hydroxybutyl-ThPP + Enzyme N6-(lipoyl)lysine <=> [Dihydrolipoyllysine-residue (2-methylpropanoyl)transferase] S-(3-methylbutanoyl)dihydrolipoyllysine + Thiamin diphosphate (R07602, EC 1.2.4.4). Catalysed by 2-oxoisovalerate dehydrogenase E1 component subunit alpha: BM528_04620; 2-oxoisovalerate dehydrogenase E1 component subunit beta: BM528_04625.
3) [Dihydrolipoyllysine-residue (2-methylpropanoyl)transferase] S-(3-methylbutanoyl)dihydrolipoyllysine => 3-Methylbutanoyl-CoA + Enzyme N6-(dihydrolipoyl)lysine. 3-Methylbutanoyl-CoA + Enzyme N6-(dihydrolipoyl)lysine <=> CoA + [Dihydrolipoyllysine-residue (2-methylpropanoyl)transferase] S-(3-methylbutanoyl)dihydrolipoyllysine (R04097, EC 2.3.1.168). Catalysed by 2-oxoisovalerate dehydrogenase E2 component (dihydrolipoyl transacylase): BM528_04630.
4) Enzyme N6-(dihydrolipoyl)lysine => Enzyme N6-(lipoyl)lysine. Enzyme N6-(dihydrolipoyl)lysine + NAD+ <=> Enzyme N6-(lipoyl)lysine + NADH + H+ (R07618, EC 1.8.1.4). Catalysed by dihydrolipoyl dehydrogenase: BM528_13820.
5) From the product of step 3: 3-Methylbutanoyl-CoA => 3-Methylcrotonyl-CoA. 3-Methylbutanoyl-CoA + FAD <=> 3-Methylcrotonyl-CoA + FADH2 (R04095, EC 1.3.8.4, 1.3.8.7). Catalysed by acyl-CoA dehydrogenase: BM528_00655, BM528_03525, BM528_10800; isovaleryl-CoA dehydrogenase: BM528_06440.
6) 3-Methylcrotonyl-CoA => 3-Methylglutaconyl-CoA. ATP + 3-Methylcrotonyl-CoA + HCO3- <=> ADP + Orthophosphate + 3-Methylglutaconyl-CoA (R04138, EC 6.4.1.4). Catalysed by 3-methylcrotonyl-CoA carboxylase alpha subunit: BM528_06455; 3-methylcrotonyl-CoA carboxylase beta subunit: BM528_06445.
7) 3-Methylglutaconyl-CoA <=> (S)-3-Hydroxy-3-methylglutaryl-CoA. (S)-3-Hydroxy-3-methylglutaryl-CoA <=> 3-Methylglutaconyl-CoA + H2O (R02085, EC 4.2.1.18). Catalysed by methylglutaconyl-CoA hydratase: BM528_06450.
8) (S)-3-Hydroxy-3-methylglutaryl-CoA => Acetoacetate. (S)-3-Hydroxy-3-methylglutaryl-CoA <=> Acetyl-CoA + Acetoacetate (R01360, EC 4.1.3.4). Catalysed by hydroxymethylglutaryl-CoA lyase: BM528_06460.

## Further reactions
L-Leucine <=> 4-Methyl-2-oxopentanoate. L-Leucine + H2O + NAD+ <=> 4-Methyl-2-oxopentanoate + Ammonia + NADH + H+ (R01088, EC 1.4.1.9). Catalysed by leucine dehydrogenase: BM528_09460.
3-Methyl-2-oxobutanoic acid + Thiamin diphosphate => 2-Methyl-1-hydroxypropyl-ThPP. 3-Methyl-2-oxobutanoic acid + Thiamin diphosphate <=> 2-Methyl-1-hydroxypropyl-ThPP + CO2 (R07599, EC 1.2.4.4). Catalysed by 2-oxoisovalerate dehydrogenase E1 component subunit alpha: BM528_04620; 2-oxoisovalerate dehydrogenase E1 component subunit beta: BM528_04625.
2-Methyl-1-hydroxypropyl-ThPP + Enzyme N6-(lipoyl)lysine <=> [Dihydrolipoyllysine-residue (2-methylpropanoyl)transferase] S-(2-methylpropanoyl)dihydrolipoyllysine + Thiamin diphosphate (R07600, EC 1.2.4.4). Catalysed by 2-oxoisovalerate dehydrogenase E1 component subunit alpha: BM528_04620; 2-oxoisovalerate dehydrogenase E1 component subunit beta: BM528_04625.
(S)-3-Methyl-2-oxopentanoic acid + Thiamin diphosphate => 2-Methyl-1-hydroxybutyl-ThPP. (S)-3-Methyl-2-oxopentanoic acid + Thiamin diphosphate <=> 2-Methyl-1-hydroxybutyl-ThPP + CO2 (R07603, EC 1.2.4.4). Catalysed by 2-oxoisovalerate dehydrogenase E1 component subunit alpha: BM528_04620; 2-oxoisovalerate dehydrogenase E1 component subunit beta: BM528_04625.
Enzyme N6-(lipoyl)lysine + 2-Methyl-1-hydroxybutyl-ThPP => [Dihydrolipoyllysine-residue (2-methylpropanoyl)transferase] S-(2-methylbutanoyl)dihydrolipoyllysine + Thiamin diphosphate. 2-Methyl-1-hydroxybutyl-ThPP + Enzyme N6-(lipoyl)lysine <=> [Dihydrolipoyllysine-residue (2-methylpropanoyl)transferase] S-(2-methylbutanoyl)dihydrolipoyllysine + Thiamin diphosphate (R07604, EC 1.2.4.4). Catalysed by 2-oxoisovalerate dehydrogenase E1 component subunit alpha: BM528_04620; 2-oxoisovalerate dehydrogenase E1 component subunit beta: BM528_04625.
[Dihydrolipoyllysine-residue (2-methylpropanoyl)transferase] S-(2-methylbutanoyl)dihydrolipoyllysine => (S)-2-Methylbutanoyl-CoA + Enzyme N6-(dihydrolipoyl)lysine. (S)-2-Methylbutanoyl-CoA + Enzyme N6-(dihydrolipoyl)lysine <=> CoA + [Dihydrolipoyllysine-residue (2-methylpropanoyl)transferase] S-(2-methylbutanoyl)dihydrolipoyllysine (R03174, EC 2.3.1.168). Catalysed by 2-oxoisovalerate dehydrogenase E2 component (dihydrolipoyl transacylase): BM528_04630.
(S)-2-Methylbutanoyl-CoA => 2-Methylbut-2-enoyl-CoA. (S)-2-Methylbutanoyl-CoA + Acceptor <=> 2-Methylbut-2-enoyl-CoA + Reduced acceptor (R03172, EC 1.3.8.7). Catalysed by acyl-CoA dehydrogenase: BM528_00655, BM528_03525, BM528_10800.
2-Methylbut-2-enoyl-CoA => (2S,3S)-3-Hydroxy-2-methylbutanoyl-CoA. (2S,3S)-3-Hydroxy-2-methylbutanoyl-CoA <=> 2-Methylbut-2-enoyl-CoA + H2O (R04204, EC 4.2.1.17). Catalysed by 3-hydroxyacyl-CoA dehydrogenase / enoyl-CoA hydratase / 3-hydroxybutyryl-CoA epimerase: BM528_08410; 3-hydroxyacyl-CoA dehydrogenase / enoyl-CoA hydratase / 3-hydroxybutyryl-CoA epimerase / enoyl-CoA isomerase: BM528_02755.
(2S,3S)-3-Hydroxy-2-methylbutanoyl-CoA <=> 2-Methylacetoacetyl-CoA. (2S,3S)-3-Hydroxy-2-methylbutanoyl-CoA + NAD+ <=> 2-Methylacetoacetyl-CoA + NADH + H+ (R04203, EC 1.1.1.35). Catalysed by 3-hydroxyacyl-CoA dehydrogenase / enoyl-CoA hydratase / 3-hydroxybutyryl-CoA epimerase: BM528_08410; 3-hydroxyacyl-CoA dehydrogenase / enoyl-CoA hydratase / 3-hydroxybutyryl-CoA epimerase / enoyl-CoA isomerase: BM528_02755.
2-Methylacetoacetyl-CoA => Propanoyl-CoA + Acetyl-CoA. Propanoyl-CoA + Acetyl-CoA <=> CoA + 2-Methylacetoacetyl-CoA (R00927, EC 2.3.1.16). Catalysed by acetyl-CoA acyltransferase: fadA (BM528_02750), BM528_08415, BM528_10770.
Acetyl-CoA <=> Acetoacetyl-CoA. 2 Acetyl-CoA <=> CoA + Acetoacetyl-CoA (R00238, EC 2.3.1.16, 2.3.1.9). Catalysed by acetyl-CoA C-acetyltransferase: BM528_06430; acetyl-CoA acyltransferase: fadA, BM528_08415, BM528_10770.
[Dihydrolipoyllysine-residue (2-methylpropanoyl)transferase] S-(2-methylpropanoyl)dihydrolipoyllysine => 2-Methylpropanoyl-CoA + Enzyme N6-(dihydrolipoyl)lysine. 2-Methylpropanoyl-CoA + Enzyme N6-(dihydrolipoyl)lysine <=> CoA + [Dihydrolipoyllysine-residue (2-methylpropanoyl)transferase] S-(2-methylpropanoyl)dihydrolipoyllysine (R02662, EC 2.3.1.168). Catalysed by 2-oxoisovalerate dehydrogenase E2 component (dihydrolipoyl transacylase): BM528_04630.
2-Methylpropanoyl-CoA => 2-Methylprop-2-enoyl-CoA. 2-Methylpropanoyl-CoA + Acceptor <=> 2-Methylprop-2-enoyl-CoA + Reduced acceptor (R02661, EC 1.3.8.7). Catalysed by acyl-CoA dehydrogenase: BM528_00655, BM528_03525, BM528_10800.
2-Methylprop-2-enoyl-CoA => (S)-3-Hydroxyisobutyryl-CoA. 2-Methylprop-2-enoyl-CoA + H2O <=> (S)-3-Hydroxyisobutyryl-CoA (R04224, EC 4.2.1.17). Catalysed by 3-hydroxyacyl-CoA dehydrogenase / enoyl-CoA hydratase / 3-hydroxybutyryl-CoA epimerase: BM528_08410; 3-hydroxyacyl-CoA dehydrogenase / enoyl-CoA hydratase / 3-hydroxybutyryl-CoA epimerase / enoyl-CoA isomerase: BM528_02755.
(S)-3-Hydroxyisobutyrate <=> (S)-Methylmalonate semialdehyde. (S)-3-Hydroxyisobutyrate + NAD+ <=> (S)-Methylmalonate semialdehyde + NADH + H+ (R05066, EC 1.1.1.31). Catalysed by 3-hydroxyisobutyrate dehydrogenase: BM528_14970.
(S)-Methylmalonate semialdehyde => Methylmalonate. (S)-Methylmalonate semialdehyde + NAD+ + H2O <=> Methylmalonate + NADH + H+ (R03869, EC 1.2.1.3). Catalysed by aldehyde dehydrogenase (NAD+): BM528_02540.
3-Methylcrotonyl-CoA <=> 3-Hydroxyisovaleryl-CoA. 3-Hydroxyisovaleryl-CoA <=> 3-Methylcrotonyl-CoA + H2O (R04137, EC 4.2.1.17). Catalysed by 3-hydroxyacyl-CoA dehydrogenase / enoyl-CoA hydratase / 3-hydroxybutyryl-CoA epimerase: BM528_08410; 3-hydroxyacyl-CoA dehydrogenase / enoyl-CoA hydratase / 3-hydroxybutyryl-CoA epimerase / enoyl-CoA isomerase: BM528_02755.
Acetoacetate <=> Acetoacetyl-CoA. Succinyl-CoA + Acetoacetate <=> Succinate + Acetoacetyl-CoA (R00410, EC 2.8.3.5). Catalysed by 3-oxoacid CoA-transferase subunit A: BM528_04560; 3-oxoacid CoA-transferase subunit B: BM528_04555.
L-Valine <=> 3-Methyl-2-oxobutanoic acid. L-Valine + 2-Oxoglutarate <=> 3-Methyl-2-oxobutanoic acid + L-Glutamate (R01214, EC 2.6.1.42). Catalysed by branched-chain amino acid aminotransferase: BM528_03865.
L-Valine <=> 3-Methyl-2-oxobutanoic acid. L-Valine + H2O + NAD+ <=> 3-Methyl-2-oxobutanoic acid + Ammonia + NADH + H+ (R01434, EC 1.4.1.9). Catalysed by leucine dehydrogenase: BM528_09460.
2-Methyl-3-oxopropanoate => Propanoyl-CoA. 2-Methyl-3-oxopropanoate + CoA + NAD+ <=> Propanoyl-CoA + CO2 + NADH + H+ (R00922, EC 1.2.1.27). Catalysed by malonate-semialdehyde dehydrogenase (acetylating) / methylmalonate-semialdehyde dehydrogenase: BM528_14965.
L-Isoleucine <=> (S)-3-Methyl-2-oxopentanoic acid. L-Isoleucine + 2-Oxoglutarate <=> (S)-3-Methyl-2-oxopentanoic acid + L-Glutamate (R02199, EC 2.6.1.42). Catalysed by branched-chain amino acid aminotransferase: BM528_03865.

This pathway is Valine, leucine and isoleucine degradation - Alteromonas sp. RW2A1.
KEGG pathway altr00280
Class: Metabolism > Amino acid metabolism

## Modules complete in this genome
Leucine degradation, leucine => acetoacetate + acetyl-CoA (M00036)
